Phenylobacterium-zucineum (paromita98/RECONSTRUCTION-OF-GENOME-SCALE-METABOLIC-MODEL): nicotine degradation IV
Organism: Phenylobacterium zucineum
3 reactions and 1 gene.

1. N,N-dimethylaniline,NADPH:oxygen oxidoreductase(N-oxide-forming) (rxn02398_c0), EC 1.14.13.8, 1.13.12.11
   H+ + O2 + NADPH + N,N-Dimethylaniline <=> H2O + NADP + N,N-Dimethylaniline N-oxide  (cytosol)
   Genes: NC_011144_1_835441_834233

2. N,N,N-trimethylamine,NADPH:oxygen oxidoreductase (N-oxide-forming) (rxn03899_c0), EC 1.14.13.8, 1.13.12.11
   O2 + NADH + (CH3)3N => H2O + NAD + (CH3)3NO  (cytosol)
   Genes: NC_011144_1_835441_834233

3. tamoxifen,NADPH:oxygen oxidoreductase (N-oxide-forming) (rxn11794_c0), EC 1.14.13.8, 1.13.12.11
   O2 + NADPH + Tamoxifen <=> H2O + NADP + Tamoxifen N-oxide  (cytosol)
   Genes: NC_011144_1_835441_834233